Pathway: Starch and sucrose metabolism - Saccharolobus solfataricus 98/2
KEGG pathway sol00500
Organism: Saccharolobus solfataricus 98/2 (Prokaryotes > Archaea > Thermoproteota > Saccharolobus)
The steps and any description are KEGG's general ones. This genome's genes are matched to them by orthology.
Class: Metabolism > Carbohydrate metabolism

Trehalose biosynthesis, D-glucose-1P => trehalose (module M00565, partly present)
Step 1: D-Glucose 1-phosphate => ADP-glucose. Reaction R00948. No gene is listed for this step.
Step 2: ADP-glucose => Amylose. ADP-glucose + Amylose <=> ADP + Amylose (R02421, EC 2.4.1.21). Catalysed by starch synthase: Ssol_1965.
Step 3: Amylose => Starch. Reaction R02110. No gene is listed for this step.
Step 4: Starch => Maltodextrin. Starch + n H2O <=> (n+1) Maltodextrin (R11261, EC 3.2.1.68). Catalysed by isoamylase: Ssol_2806.
Step 5: Maltodextrin <=> 1-alpha-D-[(1->4)-alpha-D-Glucosyl](n-1)-alpha-D-glucopyranoside (R01824, EC 5.4.99.15). Catalysed by (1->4)-alpha-D-glucan 1-alpha-D-glucosylmutase: Ssol_2807.
Step 6: 1-alpha-D-[(1->4)-alpha-D-Glucosyl](n-1)-alpha-D-glucopyranoside => alpha,alpha-Trehalose. 1-alpha-D-[(1->4)-alpha-D-Glucosyl](n-1)-alpha-D-glucopyranoside + H2O <=> alpha,alpha-Trehalose + Maltodextrin (R11256, EC 3.2.1.141). Catalysed by maltooligosyltrehalose trehalohydrolase: Ssol_2805.

Further reactions
Starch => D-Glucose 1-phosphate. Starch + Orthophosphate <=> Amylose + D-Glucose 1-phosphate (R02111, EC 2.4.1.1). Catalysed by glycogen phosphorylase: Ssol_0344.
D-Glucose + ADP-glucose => alpha,alpha-Trehalose. ADP-glucose + D-Glucose <=> alpha,alpha-Trehalose + ADP (R08946, EC 2.4.1.245). Catalysed by trehalose synthase: Ssol_0419.
alpha,alpha-Trehalose => D-Glucose. alpha,alpha-Trehalose + H2O <=> 2 D-Glucose (R00010, EC 3.2.1.28). Catalysed by alpha,alpha-trehalase: Ssol_0554, Ssol_0566.
D-Glucose + UDP-glucose => alpha,alpha-Trehalose. UDP-glucose + D-Glucose <=> alpha,alpha-Trehalose + UDP (R11306, EC 2.4.1.245). Catalysed by trehalose synthase: Ssol_0419.
Starch => D-Glucose. Starch + H2O <=> D-Glucose + Starch (R01790, EC 3.2.1.3). Catalysed by glucoamylase: Ssol_0277.
Starch <=> Dextrin + Maltose (R02112, EC 3.2.1.1). Catalysed by alpha-amylase: Ssol_1966.
Maltose => D-Glucose. Maltose + H2O <=> 2 D-Glucose (R00028, EC 3.2.1.20). Catalysed by alpha-glucosidase: Ssol_0793.
Dextrin => D-Glucose. Dextrin + H2O <=> D-Glucose + Dextrin (R01791, EC 3.2.1.3). Catalysed by glucoamylase: Ssol_0277.
Maltodextrin => Maltose. Maltodextrin + H2O <=> Maltose (R11262, EC 3.2.1.1). Catalysed by alpha-amylase: Ssol_1966.
Sucrose => D-Glucose + D-Fructose. Sucrose + H2O <=> D-Fructose + D-Glucose (R00801, EC 3.2.1.20). Catalysed by alpha-glucosidase: Ssol_0793.

Compounds on the reference map, across all species
UDP-glucose; D-Glucose; D-Fructose 6-phosphate; Sucrose; D-Glucose 6-phosphate; D-Fructose; D-Glucose 1-phosphate; Cellobiose; Maltose; Isomaltose; Starch; Dextran; GDP-glucose; ADP-glucose; CDP-glucose; beta-D-Glucose 1-phosphate; alpha,alpha'-Trehalose 6-phosphate; Amylose; Dextrin; Cellulose; beta-D-Glucoside; 1,3-beta-D-Glucan; Cyclomaltodextrin; alpha,alpha-Trehalose; alpha-D-Glucose 1,6-bisphosphate; Levanbiose; Cellodextrin; Maltodextrin; Sucrose 6'-phosphate; Maltose 6'-phosphate; (2,1-beta-D-Fructosyl)n; 6-Phospho-beta-D-glucosyl-(1,4)-D-glucose; 3-Ketosucrose; Levan; 1-alpha-D-[(1->4)-alpha-D-Glucosyl](n-1)-alpha-D-glucopyranoside; Sucrose 6-phosphate; alpha-Maltose 1-phosphate

Related pathways
Glycolysis / Gluconeogenesis; Amino sugar and nucleotide sugar metabolism
